One subsystem of AGORA 1.03 Bacteroides fragilis YCH46, a genome-scale metabolic model of Bacteroides fragilis YCH46: 3 reactions and 1 gene.

- Water + 1D-myo-inositol 1-phosphate(2-) -> myo-inositol + hydrogenphosphate in the cytosol. Myo-Inositol 1-Phosphatase (EC 3.1.3.25), encoded by 6666666.58861.peg.4534.
- Water + 1D-myo-inositol 3-phosphate(2-) -> myo-inositol + hydrogenphosphate in the cytosol. Myo-Inositol 3-Phosphatase (EC 3.1.3.25), encoded by 6666666.58861.peg.4534.
- Water + 1D-myo-inositol 4-phosphate(2-) -> myo-inositol + hydrogenphosphate in the cytosol. Myo-Inositol 4-Phosphatase (EC 3.1.3.25), encoded by 6666666.58861.peg.4534.

Subsystem: Inositol phosphate metabolism